Organism: Saccharomyces cerevisiae
Category: Metabolic

## Description
The biosynthesis of cardiolipin (CL) begins in the endoplasmic reticulum. Glycerone phosphate interacts with an NADPH resulting in the release of NADP and glycerol 3-phosphate. Glycerol 3-phosphate reacts with glycerol-3-phosphate O-acyltransferase resulting in the release of 1-acyl-sn-glycerol 3-phosphate (lysophosphatidic acid or LysoPA). The resulting compound reacts with an acyl-CoA via lysophosphatidate acyltransferase, resulting in the release of a phosphatidic acid (PA or 1,2-diacyl-sn-glycerol 3-phosphate). Phosphatidic acid is transported to the mitochondrial outer membrane. Once in, it gets transported into the mitochondrial inner membrane. The phosphatidic acid reacts with cytidine triphosphate through a phosphatidate cytidyltransferase resulting in the release of a CDP-diacylglycerol (CDP-DG). The resulting compound reacts with a glycerol 3-phosphate through a CDP-diacylglycerol-glycerol-3-phosphate 3-phosphatidyltransferase resulting in the release of cytidine monophosphate and phosphatidylglycerophosphate (PGP). PGP reacts with phosphatidylglycerophosphatase GEP4 resulting in the release of phosphatidylglycerol (PG). PG reacts with a CDP-DG through a cardiolipin synthase resulting in the release of CL and cytidine monophosphate. Cardiolipin remodelling begins with the removal of an acyl chain to form 1-monolysocardiolipin (1-MLCL) via the lipase Cld1p. This is followed by the enzyme Taz1p transferring an acyl chain from a phospholipid (e.g. phosphatidylcholine) to reform cardiolipin.

## Reactions
1. Hydrogen Ion + Glycerone phosphate + NADPH => NADP + Glycerol 3-phosphate
2. (2E)-Hexadecenoyl-CoA + Glycerol 3-phosphate => Coenzyme A + 1-palmitoylglycerol 3-phosphate; catalysed by Glycerol-3-phosphate O-acyltransferase (GPT2, SCT1)
3. Palmityl-CoA + 1-palmitoylglycerol 3-phosphate => Coenzyme A + PA(14:0/15:0); catalysed by oleoyl-CoA: lysophosphatidate acyltransferase (LOA1, ALE1, TGL4, SLC1, TGL5)
4. Transport: PA(14:0/15:0) [Mitochondrial Outer Membrane] => PA(14:0/15:0) [Inner Membrane]; transporter: Ups1/Mdm35p heterodimer (UPS1, MDM35)
5. Transport: PA(14:0/15:0) [Endoplasmic Reticulum] => PA(14:0/15:0) [Mitochondrial Outer Membrane]; transporter: ERMES COMPLEX (MMM1, MDM12, MDM10, MDM34)
6. Cytidine triphosphate + PA(14:0/15:0) + Hydrogen Ion => CDP-DG(14:0/15:0) + Pyrophosphate; catalysed by Phosphatidate cytidylyltransferase (CDS1, TAM41); EC 2.7.7.41
7. CDP-DG(14:0/15:0) + Glycerol 3-phosphate => Cytidine monophosphate + Hydrogen Ion + PGP(14:0/15:0); catalysed by CDP-diacylglycerol--glycerol-3-phosphate 3-phosphatidyltransferase (PGS1); EC 2.7.8.5
8. Water + PGP(14:0/15:0) => PG(14:0/15:0) + Phosphate; catalysed by Phosphatidylglycerophosphatase GEP4, mitochondrial (GEP4); EC 3.1.3.27
9. PG(14:0/15:0) + CDP-DG(16:1(11Z)/25:1(9Z)) => Cytidine monophosphate + CL(14:0/15:0/16:1(11Z)/25:1(9Z)) + Hydrogen Ion; catalysed by Cardiolipin synthase (CMP-forming) (CRD1); EC 2.7.8.41
10. CL(14:0/15:0/16:1(11Z)/25:1(9Z)) => CL(14:0/15:0/16:1(11Z)/25:1(9Z)) (the change is not specified)
11. CL(14:0/15:0/16:1(11Z)/25:1(9Z)) => 1-MLCL(0:0/16:0/16:0/16:0); catalysed by lipase Cldp1 (CENPK1137D_3078)
12. 1-MLCL(0:0/16:0/16:0/16:0) => 2-MLCL(16:0/16:0/16:0/0:0)
13. 2-MLCL(16:0/16:0/16:0/0:0) => 2-MLCL(16:0/16:0/16:0/0:0) (the change is not specified)
14. 2-MLCL(16:0/16:0/16:0/0:0) => CL(14:0/15:0/16:1(11Z)/25:1(9Z)); catalysed by transacylase Taz1p (CENPK1137D_1833)

## Proteins
Glycerol-3-phosphate O-acyltransferase 2 (GPT2, P36148); Glycerol-3-phosphate O-acyltransferase 1 (SCT1, P32784); acyl-CoA:lyso-phospholipid acyltransferase (ALE1, Q08548); Probable 1-acyl-sn-glycerol-3-phosphate acyltransferase (SLC1, P33333); Lipase 4 (TGL4, P36165); Lysophosphatidic acid:oleoyl-CoA acyltransferase 1 (LOA1, Q06508); Lipase 5 (TGL5, Q12043); CDP-diacylglycerol--glycerol-3-phosphate 3-phosphatidyltransferase (PGS1, P25578); Phosphatidate cytidylyltransferase, mitochondrial (TAM41, P53230); Phosphatidylglycerophosphatase GEP4, mitochondrial (GEP4, P38812); Protein UPS1, mitochondrial (UPS1, Q05776); Mitochondrial distribution and morphology protein 34 (MDM34, P53083); Phosphatidate cytidylyltransferase (CDS1, P38221); Mitochondrial distribution and morphology protein 35 (MDM35, O60200); Maintenance of mitochondrial morphology protein 1 (MMM1, P41800); Mitochondrial distribution and morphology protein 10 (MDM10, P18409); Mitochondrial distribution and morphology protein 12 (MDM12, Q92328); Cardiolipin synthase (CMP-forming) (CRD1, Q07560); lipase Cldp1 (CENPK1137D_3078, N1P9W4); transacylase Taz1p (CENPK1137D_1833, N1NWI7)

## Metabolites
(2E)-Hexadecenoyl-CoA; 1-MLCL(0:0/16:0/16:0/16:0); 1-palmitoylglycerol 3-phosphate; 2-MLCL(16:0/16:0/16:0/0:0); CDP-DG(14:0/15:0); CDP-DG(16:1(11Z)/25:1(9Z)); CL(14:0/15:0/16:1(11Z)/25:1(9Z)); Coenzyme A; Cytidine monophosphate; Cytidine triphosphate; Glycerol 3-phosphate; Glycerone phosphate; Hydrogen Ion; NADP; NADPH; PA(14:0/15:0); PG(14:0/15:0); PGP(14:0/15:0); Palmityl-CoA; Phosphate; Pyrophosphate; Water

Pathway: Cardiolipin Biosynthesis CL(14:0/15:0/16:1(11Z)/25:1(9Z)) (SMP0007890, PW008748)